ecoli_k12_genome (kshitijtandon/fisabio-gapseq-workshop): D-glucarate degradation II
Organism: an organism or community that the file does not name
4 reactions and 11 genes.

1. D-Glucarate hydro-lyase, EC 4.2.1.40
   D-Glucarate → H2O + 5-Dehydro-4-deoxy-D-glucarate  (cytosol)
   Genes: NP_417267.1 or NP_417268.1

2. 5-Dehydro-4-deoxy-D-glucarate hydro-lyase (decarboxylating), EC 4.2.1.41
   H+ + 5-Dehydro-4-deoxy-D-glucarate → H2O + CO2 + 2,5-Dioxopentanoate  (cytosol)

3. 2,5-dioxopentanoate:NADP+ 5-oxidoreductase, EC 1.2.1.3, 1.1.1.70
   H2O + NADP + 2,5-Dioxopentanoate ⇌ 2 H+ + NADPH + 2-Oxoglutarate  (cytosol)
   Genes: NP_414846.1 or NP_415816.1 or NP_415903.4 or NP_415933.1 or NP_415961.1 or NP_416042.2 or NP_416260.1 or NP_417147.1 or NP_418045.4

4. D-glucarate hydro-lyase, EC 4.2.1.40
   D-Glucarate → H2O + 2-Dehydro-3-deoxy-D-glucarate  (cytosol)
   Genes: NP_417267.1 or NP_417268.1

Genes: NP_414846.1, NP_415816.1, NP_415903.4, NP_415933.1, NP_415961.1, NP_416042.2, NP_416260.1, NP_417147.1, NP_418045.4, NP_417267.1, NP_417268.1